# Cardiolipin Biosynthesis CL(8:0/14:0/17:0/a-21:0) (SMP0308941)

Organism: Mus musculus
Category: Metabolite Pathway / Metabolic

## Summary
Cardiolipin (CL) is an important component of the inner mitochondrial membrane where it constitutes about 20% of the total lipid composition. It is essential for the optimal function of numerous enzymes that are involved in mitochondrial energy metabolism (Wikipedia). Cardiolipin biosynthesis occurs mainly in the mitochondria, but there also exists an alternative synthesis route for CDP-diacylglycerol that takes place in the endoplasmic reticulum. This second route may supplement this pathway. All membrane-localized enzymes are coloured dark green in the image. First, dihydroxyacetone phosphate (or glycerone phosphate) from glycolysis is used by the cytosolic enzyme glycerol-3-phosphate dehydrogenase [NAD(+)] to synthesize sn-glycerol 3-phosphate. Second, the mitochondrial outer membrane enzyme glycerol-3-phosphate acyltransferase esterifies an acyl-group to the sn-1 position of sn-glycerol 3-phosphate to form 1-acyl-sn-glycerol 3-phosphate (lysophosphatidic acid or LPA). Third, the enzyme 1-acyl-sn-glycerol-3-phosphate acyltransferase converts LPA into phosphatidic acid (PA or 1,2-diacyl-sn-glycerol 3-phosphate) by esterifying an acyl-group to the sn-2 position of the glycerol backbone. PA is then transferred to the inner mitochondrial membrane to continue cardiolipin synthesis. Fourth, magnesium-dependent phosphatidate cytidylyltransferase catalyzes the conversion of PA into CDP-diacylglycerol. Fifth, CDP-diacylglycerol--glycerol-3-phosphate 3-phosphatidyltransferase synthesizes phosphatidylglycerophosphate (PGP). Sixth, phosphatidylglycerophosphatase and protein-tyrosine phosphatase dephosphorylates PGP to form phosphatidylglycerol (PG). Last, cardiolipin synthase catalyzes the synthesis of cardiolipin by transferring a phosphatidyl group from a second CDP-diacylglycerol to PG. It requires a divalent metal cation cofactor.

## References
PMID 3027100, PMID 3755721, PMID 3015943, PMID 1721057, PMID 16682971, PMID 16141072